One subsystem of Path2Models BMID000000140673, a genome-scale metabolic model of Clostridium botulinum (strain Eklund 17B / Type B): 3 reactions and 3 genes.
The model assigns no subsystems; reactions are grouped by the KEGG pathway of their KEGG reaction, so a group may be only a fragment of its pathway. Arrows are two-way because the pipeline did not curate directions.

1. L-Valine:2-oxoglutarate aminotransferase, EC 2.6.1.42, 2.6.1.6
   3-methyl-2-oxobutanoate + L-glutamate <-> L-valine zwitterion + 2-oxoglutarate  (intracellular)
   Genes: CLL_A0794 or CLL_A1088 or MetaCyc_GJ4H_1082_MONOMER
   KEGG R01214

2. L-Isoleucine:2-oxoglutarate aminotransferase, EC 2.6.1.42, 2.6.1.67
   2-oxoglutarate + L-isoleucine zwitterion <-> (S)-3-methyl-2-oxovalerate + L-glutamate  (intracellular)
   Genes: CLL_A0794 or CLL_A1088 or MetaCyc_GJ4H_1082_MONOMER
   KEGG R02199

3. L-Leucine:2-oxoglutarate aminotransferase, EC 2.6.1.42, 2.6.1.6, 2.6.1.67
   4-methyl-2-oxopentanoate + L-glutamate <-> L-leucine zwitterion + 2-oxoglutarate  (intracellular)
   Genes: CLL_A0794 or CLL_A1088 or MetaCyc_GJ4H_1082_MONOMER
   KEGG R01090

Subsystem: Glucosinolate biosynthesis